Sulfur metabolism in Salmonella enterica subsp enterica serovar Montevideo str SARB31
Subsystem of AGORA2 Salmonella enterica subsp enterica serovar Montevideo str SARB31, a genome-scale metabolic model of Salmonella enterica subsp enterica serovar Montevideo str SARB31, version 2.01. It holds 13 reactions and 21 genes.

1. S-Alkyl-L-cysteine S-oxide alkyl-sulfenate-lyase
   S-Alkyl-L-cysteine S-oxide ⇌ 2-aminoacrylic acid + Alkyl sulfenate  (cytosol)
   Genes: SEEM031_RS34645 or WP_000130270.1

2. Adenosine phosphosulfate reductase (Menaquinol), EC 1.8.4.8
   Menaquinol 8 + Phosphoadenosine phosphosulfate → 2 proton + Menaquinone 8 + adenosine 3,5-bismonophosphate(4-) + Sulfite  (cytosol)
   Genes: 749952.3.3472_12.peg

3. 3-Phosphoadenylylsulfate:triglucosyl-1-O-alkyl-2-O-acylglycerol 6-sulfotransferase
   alpha-D-Glucosyl-1,6-alpha-D-glucosyl-1,6-alpha-D-glucosyl-1,3-1-O- alkyl-2-O-acylglycerol + Phosphoadenosine phosphosulfate ⇌ 6-Sulfo-alpha-D-glucosyl-1,6-alpha-D-glucosyl-1,6-alpha-D-glucosyl- 1,3-1-O-alkyl-2-O-acylglycerol + proton + adenosine 3,5-bismonophosphate(4-)  (cytosol)
   Genes: WP_000899650.1 or WP_000460265.1

4. sulfite reductase (NADPH2), EC 1.8.1.2
   5 proton + 3 Nicotinamide adenine dinucleotide phosphate - reduced + Sulfite → 3 Water + Hydrogen sulfide + 3 Nicotinamide adenine dinucleotide phosphate  (cytosol)
   Genes: 749952.3.3470_15.peg or 749952.3.3471_14.peg

5. Thiosulfate thiol sulfurtransferase
   2 Reduced glutathione + thiosulfate(2-) ⇌ Oxidized glutathione + Hydrogen sulfide + Sulfite  (cytosol)
   Genes: WP_000143859.1

6. Thiosulfate Sulfurtransferase, EC 2.8.1.1
   hydrogen cyanide + thiosulfate(2-) ⇌ proton + Sulfite + thiocyanate  (cytosol)
   Genes: SEEM031_RS30255

7. thiol-containing-reductant:hydroperoxide oxidoreductase
   2 Aryl thiol + Hydroperoxide ⇌ Water + alcohol + Oxidized thiol-containing reductant (R-S-S-R)  (cytosol)
   Genes: WP_000152317.1 or WP_001068686.1

8. 2-mercaptoethanesulfonate,acetoacetate:NADP+ oxidoreductase
   Acetoacetate + Coenzyme M + Nicotinamide adenine dinucleotide phosphate ⇌ Carbon dioxide + Nicotinamide adenine dinucleotide phosphate - reduced + 2-(2-Oxopropylthio)ethanesulfonate  (cytosol)
   Genes: WP_000537406.1

9. S-Methyl-3-phospho-1-thio-D-glycerate phosphohydrolase
   Water + S-Methyl-3-phospho-1-thio-D-glycerate ⇌ proton + S-Methyl-1-thio-D-glycerate + hydrogenphosphate  (cytosol)
   Genes: SEEM031_RS30075 or WP_000359652.1

10. Sulfoacetaldehyde acetyltransferase, EC 2.3.3.15
   hydrogenphosphate + Sulfoacetaldehyde → Acetyl phosphate + proton + Sulfite  (cytosol)
   Genes: SEEM031_RS44300 or WP_001285878.1

11. Sulfate adenyltransferase, EC 2.7.7.4
   ATP + GTP + Water + sulfate → 5-adenylyl sulfate(2-) + GDP + hydrogenphosphate + Diphosphate  (cytosol)
   Genes: (WP_000372384.1 or SEEM031_RS39905) and SEEM031_RS39910

12. AMP,sulfite:thioredoxin-disulfide oxidoreductase(adenosine-5-phosphosulfate-forming), EC 1.8.4.10
   Water + Phosphoadenosine phosphosulfate + Reduced thioredoxin → AMP + 2 proton + hydrogenphosphate + Sulfite + Oxidized thioredoxin  (cytosol)
   Genes: SEEM031_RS39855 and unknown gene

13. Thioredoxin reductase (EC 1.8.1.9)
   proton + Nicotinamide adenine dinucleotide phosphate - reduced + Oxidized thioredoxin ⇌ Nicotinamide adenine dinucleotide phosphate + Reduced thioredoxin  (cytosol)
   Genes: SEEM031_RS27560